Geobacter_sulfurreducens_PCA_SEED_model (yw595/SEED): Reactions with no subsystem (part 1 of 3)
Organism: Geobacter sulfurreducens PCA
455 reactions and 209 genes.

reaction | equation | compartment | EC | gene rule | PMID
rxn10126: succinate dehyrdogenase | FADH2 + Ubiquinone-8 → FAD + Ubiquinol-8 | cytosol | - | peg.1168 and peg.1169 | -
rxn05313: PIt8 | Phosphate [extracellular] + 3 Na+_Na [extracellular] ⇌ Phosphate [cytosol] + 3 Na+_Na [cytosol] | several | 2.A.58.-.- | peg.1730 | -
rxn05209: Proton sodium antiport | H+ [cytosol] + Na+_Na [extracellular] ⇌ H+ [extracellular] + Na+_Na [cytosol] | several | - | (peg.260) or (peg.2290) | -
rxn08548: glycerol-3-phosphate acyltransferase (C14:1) | Glycerol-3-phosphate + Tetradecenoyl-ACP → ACP + 1-tetradec-7-enoyl-sn-glycerol 3-phosphate | cytosol | 2.3.1.15 | peg.1589 and peg.503 | -
rxn05408: 2-methylpropionyl-CoA:[acyl-carrier-protein] transferase | Isobutyryl-CoA + ACP ⇌ CoA + isobutyryl-ACP | cytosol | 2.3.1.0 | (peg.1591) or (peg.239) | -
rxn05409: 2-methylpropionyl-ACP:malonyl-[acyl-carrier-protein] C-acyltransferase (decarboxylating) | H+ + Malonyl-acyl-carrierprotein- + isobutyryl-ACP → CO2 + ACP + 4-methyl-3-oxo-pentanoyl-ACP | cytosol | 2.3.1.0 | (peg.1590 and peg.1594) or (peg.1590 and peg.456 and peg.457) or (peg.1594 and peg.288) or (peg.288 and peg.456 and peg.457) | -
rxn05358: 2-methylbutanoyl-CoA:[acyl-carrier-protein] transferase | 2-Methylbutyryl-CoA + ACP ⇌ CoA + 2-methylbutyryl-ACP | cytosol | 2.3.1.0 | (peg.1591) or (peg.239) | -
rxn05359: 4-methyl-3-oxo-hexanoyl-ACP:malonyl-[acyl-carrier-protein] C-acyltransferase (decarboxylating) | H+ + Malonyl-acyl-carrierprotein- + 2-methylbutyryl-ACP → CO2 + ACP + 4-methyl-3-oxo-hexanoyl-ACP | cytosol | 2.3.1.0 | (peg.1590 and peg.1594) or (peg.1590 and peg.456 and peg.457) or (peg.1594 and peg.288) or (peg.288 and peg.456 and peg.457) | -
rxn05383: 3-methylbutanoyl-CoA:[acyl-carrier-protein] transferase | Isovaleryl-CoA + ACP ⇌ CoA + isovaleryl-ACP | cytosol | 2.3.1.0 | (peg.1591) or (peg.239) | -
rxn05384: 3-methylbutanoyl-ACP:malonyl-[acyl-carrier-protein] C-acyltransferase (decarboxylating) | H+ + Malonyl-acyl-carrierprotein- + isovaleryl-ACP → CO2 + ACP + 5-methyl-3-oxo-hexanoyl-ACP | cytosol | 2.3.1.0 | (peg.1590 and peg.1594) or (peg.1590 and peg.456 and peg.457) or (peg.1594 and peg.288) or (peg.288 and peg.456 and peg.457) | -
rxn05456: 14-methyl-pentadecanoyl-ACP:[acyl-carrier-protein] transferase | CoA + 14-methyl-pentadecanoyl-ACP ⇌ fa6coa + ACP | cytosol | 2.3.1.0 | (peg.1591) or (peg.239) | -
rxn10219: isohexadecanoyl-1-acylglycerol-3-phosphate O-acyltransferase | fa6coa + 1-isohexadecanoyl-sn-glycerol 3-phosphate → CoA + 1,2-diisohexadecanoyl-sn-glycerol 3-phosphate | cytosol | 2.3.1.51 | (peg.2059) or (peg.3095) | -
rxn10225: isohexadecanoyl-phosphatidate cytidylyltransferase | CTP + 1,2-diisohexadecanoyl-sn-glycerol 3-phosphate ⇌ PPi + CDP-1,2-diisohexadecanoylglycerol | cytosol | 2.7.7.41 | peg.1903 | -
rxn10264: isohexadecanoyl-CDPdiacylglycerol:sn-glycerol-3-phosphate 3-phosphatidyltransferase | Glycerol-3-phosphate + CDP-1,2-diisohexadecanoylglycerol ⇌ CMP + Diisohexadecanoylphosphatidylglycerophosphate | cytosol | 2.7.8.5 | peg.1813 | -
rxn10270: isohexadecanoyl-Phosphatidylglycerophosphate phosphohydrolase | H2O + Diisohexadecanoylphosphatidylglycerophosphate → Phosphate + H+ + Diisohexadecanoylphosphatidylglycerol | cytosol | 3.1.3.27 | peg.142 | -
rxn10342: isohexadecanoyl-cardiolipin synthase | 2 Diisohexadecanoylphosphatidylglycerol ⇌ Glycerol + Isohexadecanoylcardiolipin (B. subtilis) | cytosol | - | peg.3350 | -
rxn10338: anteisoheptadecanoyl-cardiolipin synthase | 2 Dianteisoheptadecanoylphosphatidylglycerol ⇌ Glycerol + Anteisoheptadecanoylcardiolipin (B. subtilis) | cytosol | - | peg.3350 | -
rxn10341: anteisopentadecanoyl-cardiolipin synthase | 2 Dianteisopentadecanoylphosphatidylglycerol ⇌ Glycerol + Anteisopentadecanoylcardiolipin (B. subtilis) | cytosol | - | peg.3350 | -
rxn10340: isopentadecanoyl-cardiolipin synthase | 2 Diisopentadecanoylphosphatidylglycerol ⇌ Glycerol + Isopentadecanoylcardiolipin (B. subtilis) | cytosol | - | peg.3350 | -
rxn10336: stearoyl-cardiolipin synthase | 2 Phosphatidylglycerol dioctadecanoyl ⇌ Glycerol + Stearoylcardiolipin (B. subtilis) | cytosol | - | peg.3350 | -
rxn10339: isotetradecanoyl-cardiolipin synthase | 2 Diisotetradecanoylphosphatidylglycerol ⇌ Glycerol + Isotetradecanoylcardiolipin (B. subtilis) | cytosol | - | peg.3350 | -
rxn10335: myristoyl-cardiolipin synthase | 2 Phosphatidylglycerol ditetradecanoyl ⇌ Glycerol + Myristoylcardiolipin (B. subtilis) | cytosol | - | peg.3350 | -
rxn10334: palmitoyl-cardiolipin synthase | 2 Phosphatidylglycerol dihexadecanoyl ⇌ Glycerol + Palmitoylcardiolipin (B. subtilis) | cytosol | - | peg.3350 | -
rxn10337: isoheptadecanoyl-cardiolipin synthase | 2 Diisoheptadecanoylphosphatidylglycerol ⇌ Glycerol + Isoheptadecanoylcardiolipin (B. subtilis) | cytosol | - | peg.3350 | -
bio00176: Biomass | 34.7965 H2O + 40.1701 ATP + 0.00556904 NAD + 0.00556904 NADP + 0.00556904 CoA + 0.00556904 FAD + 0.00556904 Pyridoxal phosphate + 0.00556904 S-Adenosyl-L-methionine + 0.256013 L-Glutamate + 0.00556904 Mn2+ + 0.595803 Glycine + 0.00556904 Zn2+ + 0.500058 L-Alanine + 0.209101 GTP + 0.333546 L-Lysine + 0.234679 L-Aspartate + 0.00556904 Sulfate + 0.288275 L-Arginine + 0.129877 CTP + 0.256013 L-Glutamine + 0.209702 L-Serine + 0.00556904 Cu2+ + 0.149341 L-Methionine + 0.140267 UTP + 0.00556904 Ca2+ + 0.0551573 L-Tryptophan + 0.180562 L-Phenylalanine + 0.134251 L-Tyrosine + 0.0889802 L-Cysteine + 0.00556904 Cl- + 0.438657 L-Leucine + 0.00917653 dATP + 0.0926226 L-Histidine + 0.215426 L-Proline + 0.234679 L-Asparagine + 0.00556904 Co2+ + 0.411598 L-Valine + 0.246647 L-Threonine + 0.00556904 Calomide + 0.00556904 K+ + 0.00556904 Riboflavin + 0.0143153 dGTP + 0.00556904 Mg_Mg + 0.00556904 Spermidine + 0.282551 L-Isoleucine + 0.0143153 dCTP + 0.00917653 TTP + 0.0290879 Bactoprenyl diphosphate + 0.00556904 Fe2+ + 0.00556904 fe3 + 0.00556904 ACP + 0.00556904 2-Demethylmenaquinone 8 + 0.0290879 core oligosaccharide lipid A + 0.00556904 Menaquinone 8 + 0.010648 phosphatidylethanolamine dioctadecanoyl + 0.010648 Phosphatidylglycerol dioctadecanoyl + 0.0290879 Peptidoglycan polymer (n subunits) + 0.010648 Diisoheptadecanoylphosphatidylethanolamine + 0.010648 Dianteisoheptadecanoylphosphatidylethanolamine + 0.010648 Diisoheptadecanoylphosphatidylglycerol + 0.010648 Dianteisoheptadecanoylphosphatidylglycerol + 0.010648 Stearoylcardiolipin (B. subtilis) + 0.010648 Isoheptadecanoylcardiolipin (B. subtilis) + 0.010648 Anteisoheptadecanoylcardiolipin (B. subtilis) + Protein biosynthesis + DNA replication + RNA transcription → 40 ADP + 39.9944 Phosphate + 0.602399 PPi + 40 H+ + 0.00556904 Dimethylbenzimidazole + 0.00556904 Cobinamide + Biomass + 0.00556904 apo-ACP + 0.0290879 Peptidoglycan polymer (n-1 subunits) | cytosol | - | UNIVERSAL | -
rxn10199: Peptidoglycan subunit synthesis | Undecaprenyl-diphospho-N-acetylmuramoyl--N-acetylglucosamine-L-ala-D-glu-meso-2-6-diaminopimeloyl-D-ala-D-ala + Peptidoglycan polymer (n-1 subunits) ⇌ Bactoprenyl diphosphate + Peptidoglycan polymer (n subunits) | cytosol | - | (peg.1550) or (peg.3112) | -
rxn10231: isohexadecanoyl-CDPdiacylglycerol-serine O-phosphatidyltransferase | L-Serine + CDP-1,2-diisohexadecanoylglycerol → CMP + H+ + Diisohexadecanoylphosphatidylserine | cytosol | 2.7.8.8 | peg.1894 | -
rxn10237: isohexadecanoyl-phosphatidylserine decarboxylase | 2 H+ + Diisohexadecanoylphosphatidylserine ⇌ CO2 + Diisohexadecanoylphosphatidylethanolamine | cytosol | 4.1.1.65 | peg.1895 | -
rxn10258: isohexadecanoyl-Diacylglycerol kinase | ATP + 1,2-Diisohexadecanoyl-sn-glycerol ⇌ ADP + 1,2-diisohexadecanoyl-sn-glycerol 3-phosphate | cytosol | 2.7.1.107 | peg.2270 | -
rxn10210: isohexadecanoyl-glycerol-3-phosphate O-acyltransferase | Glycerol-3-phosphate + fa6coa → CoA + 1-isohexadecanoyl-sn-glycerol 3-phosphate | cytosol | 2.3.1.15 | peg.1589 and peg.503 | -
rxn05455: 12-methyl-tridecanoyl-ACP:[acyl-carrier-protein] transferase | CoA + 12-methyl-tridecanoyl-ACP ⇌ fa1coa + ACP | cytosol | 2.3.1.0 | (peg.1591) or (peg.239) | -
rxn10207: isotetradecanoyl-glycerol-3-phosphate O-acyltransferase | Glycerol-3-phosphate + fa1coa → CoA + 1-isotetradecanoyl-sn-glycerol 3-phosphate | cytosol | 2.3.1.15 | peg.1589 and peg.503 | -
rxn10216: isotetradecanoyl-1-acylglycerol-3-phosphate O-acyltransferase | fa1coa + 1-isotetradecanoyl-sn-glycerol 3-phosphate → CoA + 1,2-diisotetradecanoyl-sn-glycerol 3-phosphate | cytosol | 2.3.1.51 | (peg.2059) or (peg.3095) | -
rxn10255: isotetradecanoyl-Diacylglycerol kinase | ATP + 1,2-Diisotetradecanoyl-sn-glycerol ⇌ ADP + 1,2-diisotetradecanoyl-sn-glycerol 3-phosphate | cytosol | 2.7.1.107 | peg.2270 | -
rxn10222: isotetradecanoyl-phosphatidate cytidylyltransferase | CTP + 1,2-diisotetradecanoyl-sn-glycerol 3-phosphate ⇌ PPi + CDP-1,2-diisotetradecanoylglycerol | cytosol | 2.7.7.41 | peg.1903 | -
rxn10228: isotetradecanoyl-CDPdiacylglycerol-serine O-phosphatidyltransferase | L-Serine + CDP-1,2-diisotetradecanoylglycerol → CMP + H+ + Diisotetradecanoylphosphatidylserine | cytosol | 2.7.8.8 | peg.1894 | -
rxn10234: isotetradecanoyl-phosphatidylserine decarboxylase | 2 H+ + Diisotetradecanoylphosphatidylserine ⇌ CO2 + Diisotetradecanoylphosphatidylethanolamine | cytosol | 4.1.1.65 | peg.1895 | -
rxn10261: isotetradecanoyl-CDPdiacylglycerol:sn-glycerol-3-phosphate 3-phosphatidyltransferase | Glycerol-3-phosphate + CDP-1,2-diisotetradecanoylglycerol ⇌ CMP + Diisotetradecanoylphosphatidylglycerophosphate | cytosol | 2.7.8.5 | peg.1813 | -
rxn10267: isotetradecanoyl-Phosphatidylglycerophosphate phosphohydrolase | H2O + Diisotetradecanoylphosphatidylglycerophosphate → Phosphate + H+ + Diisotetradecanoylphosphatidylglycerol | cytosol | 3.1.3.27 | peg.142 | -
rxn05457: tetradecanoyl-ACP:[acyl-carrier-protein] transferase | CoA + Myristoyl-ACP ⇌ Myristoyl-CoA + ACP | cytosol | 2.3.1.1 | (peg.1591) or (peg.239) | -
rxn10203: myristoyl-glycerol-3-phosphate O-acyltransferase | Glycerol-3-phosphate + Myristoyl-CoA → CoA + 1-tetradecanoyl-sn-glycerol 3-phosphate | cytosol | 2.3.1.15 | peg.1589 and peg.503 | -
rxn08084: 1-tetradecanoyl-sn-glycerol 3-phosphate O-acyltransferase (n-C14:0) | Myristoyl-ACP + 1-tetradecanoyl-sn-glycerol 3-phosphate → ACP + 1,2-ditetradecanoyl-sn-glycerol 3-phosphate | cytosol | 2.3.1.51 | (peg.2059) or (peg.3095) | -
rxn05458: hexadecanoyl-ACP:[acyl-carrier-protein] transferase | CoA + hexadecanoyl-acp ⇌ Palmitoyl-CoA + ACP | cytosol | 2.3.1.2 | (peg.1591) or (peg.239) | -
rxn10202: palmitoyl-glycerol-3-phosphate O-acyltransferase | Glycerol-3-phosphate + Palmitoyl-CoA → CoA + 1-hexadecanoyl-sn-glycerol 3-phosphate | cytosol | 2.3.1.15 | peg.1589 and peg.503 | -
rxn10211: palmitoyl-1-acylglycerol-3-phosphate O-acyltransferase | Palmitoyl-CoA + 1-hexadecanoyl-sn-glycerol 3-phosphate → CoA + 1,2-dihexadecanoyl-sn-glycerol 3-phosphate | cytosol | 2.3.1.51 | (peg.2059) or (peg.3095) | -
rxn08297: diacylglycerol kinase (n-C16:0) | ATP + 1,2-Diacyl-sn-glycerol dihexadecanoyl ⇌ ADP + 1,2-dihexadecanoyl-sn-glycerol 3-phosphate | cytosol | 2.7.1.107 | peg.2270 | -
rxn08309: CDP-diacylglycerol synthetase (n-C16:0) | CTP + 1,2-dihexadecanoyl-sn-glycerol 3-phosphate ⇌ PPi + CDP-1,2-dihexadecanoylglycerol | cytosol | 2.7.7.41 | peg.1903 | -
rxn09208: Phosphatidylserine syntase (n-C16:0) | L-Serine + CDP-1,2-dihexadecanoylglycerol → CMP + H+ + phosphatidylserine dihexadecanoyl | cytosol | 2.7.8.8 | peg.1894 | -
rxn09200: Phosphatidylserine decarboxylase (n-C16:0) | 2 H+ + phosphatidylserine dihexadecanoyl ⇌ CO2 + phosphatidylethanolamine dihexadecanoyl | cytosol | 4.1.1.65 | peg.1895 | -
rxn09111: Phosphatidylglycerol synthase (n-C16:0) | Glycerol-3-phosphate + CDP-1,2-dihexadecanoylglycerol ⇌ CMP + Phosphatidylglycerophosphate dihexadecanoyl | cytosol | 2.7.8.5 | peg.1813 | -
rxn09104: phosphatidylglycerol phosphate phosphatase (n-C16:0) | H2O + Phosphatidylglycerophosphate dihexadecanoyl → Phosphate + H+ + Phosphatidylglycerol dihexadecanoyl | cytosol | 3.1.3.27 | peg.142 | -
rxn08086: 1-hexadecanoyl-sn-glycerol 3-phosphate O-acyltransferase (n-C16:0) | Palmitoyl-ACP + 1-hexadecanoyl-sn-glycerol 3-phosphate → ACP + 1,2-dihexadecanoyl-sn-glycerol 3-phosphate | cytosol | 2.3.1.51 | (peg.2059) or (peg.3095) | -
rxn05453: 13-methyl-tetra-decanoyl-ACP:[acyl-carrier-protein] transferase | CoA + 13-methyl-tetra-decanoyl-ACP ⇌ fa3coa + ACP | cytosol | 2.3.1.0 | (peg.1591) or (peg.239) | -
rxn10217: isopentadecanoyl-1-acylglycerol-3-phosphate O-acyltransferase | fa3coa + 1-isopentadecanoyl-sn-glycerol 3-phosphate → CoA + 1,2-diisopentadecanoyl-sn-glycerol 3-phosphate | cytosol | 2.3.1.51 | (peg.2059) or (peg.3095) | -
rxn10256: isopentadecanoyl-Diacylglycerol kinase | ATP + 1,2-Diisopentadecanoyl-sn-glycerol ⇌ ADP + 1,2-diisopentadecanoyl-sn-glycerol 3-phosphate | cytosol | 2.7.1.107 | peg.2270 | -
rxn10223: isopentadecanoyl-phosphatidate cytidylyltransferase | CTP + 1,2-diisopentadecanoyl-sn-glycerol 3-phosphate ⇌ PPi + CDP-1,2-diisopentadecanoylglycerol | cytosol | 2.7.7.41 | peg.1903 | -
rxn10262: isopentadecanoyl-CDPdiacylglycerol:sn-glycerol-3-phosphate 3-phosphatidyltransferase | Glycerol-3-phosphate + CDP-1,2-diisopentadecanoylglycerol ⇌ CMP + Diisopentadecanoylphosphatidylglycerophosphate | cytosol | 2.7.8.5 | peg.1813 | -
rxn10268: isopentadecanoyl-Phosphatidylglycerophosphate phosphohydrolase | H2O + Diisopentadecanoylphosphatidylglycerophosphate → Phosphate + H+ + Diisopentadecanoylphosphatidylglycerol | cytosol | 3.1.3.27 | peg.142 | -
rxn10229: isopentadecanoyl-CDPdiacylglycerol-serine O-phosphatidyltransferase | L-Serine + CDP-1,2-diisopentadecanoylglycerol → CMP + H+ + Diisopentadecanoylphosphatidylserine | cytosol | 2.7.8.8 | peg.1894 | -
rxn10235: isopentadecanoyl-phosphatidylserine decarboxylase | 2 H+ + Diisopentadecanoylphosphatidylserine ⇌ CO2 + Diisopentadecanoylphosphatidylethanolamine | cytosol | 4.1.1.65 | peg.1895 | -
rxn10208: isopentadecanoyl-glycerol-3-phosphate O-acyltransferase | Glycerol-3-phosphate + fa3coa → CoA + 1-isopentadecanoyl-sn-glycerol 3-phosphate | cytosol | 2.3.1.15 | peg.1589 and peg.503 | -
rxn05452: 14-methyl-hexa-decanoyl-ACP:[acyl-carrier-protein] transferase | CoA + 14-methyl-hexa-decanoyl-ACP ⇌ fa12coa + ACP | cytosol | 2.3.1.0 | (peg.1591) or (peg.239) | -
rxn10215: anteisoheptadecanoyl-1-acylglycerol-3-phosphate O-acyltransferase | fa12coa + 1-anteisoheptadecanoyl-sn-glycerol 3-phosphate → CoA + 1,2-dianteisoheptadecanoyl-sn-glycerol 3-phosphate | cytosol | 2.3.1.51 | (peg.2059) or (peg.3095) | -
rxn10254: anteisoheptadecanoyl-Diacylglycerol kinase | ATP + 1,2-Dianteisoheptadecanoyl-sn-glycerol ⇌ ADP + 1,2-dianteisoheptadecanoyl-sn-glycerol 3-phosphate | cytosol | 2.7.1.107 | peg.2270 | -
rxn10221: anteisoheptadecanoyl-phosphatidate cytidylyltransferase | CTP + 1,2-dianteisoheptadecanoyl-sn-glycerol 3-phosphate ⇌ PPi + CDP-1,2-dianteisoheptadecanoylglycerol | cytosol | 2.7.7.41 | peg.1903 | -
rxn10227: anteisoheptadecanoyl-CDPdiacylglycerol-serine O-phosphatidyltransferase | L-Serine + CDP-1,2-dianteisoheptadecanoylglycerol → CMP + H+ + Dianteisoheptadecanoylphosphatidylserine | cytosol | 2.7.8.8 | peg.1894 | -
rxn10233: anteisoheptadecanoyl-phosphatidylserine decarboxylase | 2 H+ + Dianteisoheptadecanoylphosphatidylserine ⇌ CO2 + Dianteisoheptadecanoylphosphatidylethanolamine | cytosol | 4.1.1.65 | peg.1895 | -
rxn10260: anteisoheptadecanoyl-CDPdiacylglycerol:sn-glycerol-3-phosphate 3-phosphatidyltransferase | Glycerol-3-phosphate + CDP-1,2-dianteisoheptadecanoylglycerol ⇌ CMP + Dianteisoheptadecanoylphosphatidylglycerophosphate | cytosol | 2.7.8.5 | peg.1813 | -
rxn10266: anteisoheptadecanoyl-Phosphatidylglycerophosphate phosphohydrolase | H2O + Dianteisoheptadecanoylphosphatidylglycerophosphate → Phosphate + H+ + Dianteisoheptadecanoylphosphatidylglycerol | cytosol | 3.1.3.27 | peg.142 | -
rxn10206: anteisoheptadecanoyl-glycerol-3-phosphate O-acyltransferase | Glycerol-3-phosphate + fa12coa → CoA + 1-anteisoheptadecanoyl-sn-glycerol 3-phosphate | cytosol | 2.3.1.15 | peg.1589 and peg.503 | -
rxn05451: 12-methyl-tetra-decanoyl-ACP:[acyl-carrier-protein] transferase | CoA + 12-methyl-tetra-decanoyl-ACP ⇌ fa4coa + ACP | cytosol | 2.3.1.0 | (peg.1591) or (peg.239) | -
rxn10209: anteisopentadecanoyl-glycerol-3-phosphate O-acyltransferase | Glycerol-3-phosphate + fa4coa → CoA + 1-anteisopentadecanoyl-sn-glycerol 3-phosphate | cytosol | 2.3.1.15 | peg.1589 and peg.503 | -
rxn10218: anteisopentadecanoyl-1-acylglycerol-3-phosphate O-acyltransferase | fa4coa + 1-anteisopentadecanoyl-sn-glycerol 3-phosphate → CoA + 1,2-dianteisopentadecanoyl-sn-glycerol 3-phosphate | cytosol | 2.3.1.51 | (peg.2059) or (peg.3095) | -
rxn10257: anteisopentadecanoyl-Diacylglycerol kinase | ATP + 1,2-Dianteisopentadecanoyl-sn-glycerol ⇌ ADP + 1,2-dianteisopentadecanoyl-sn-glycerol 3-phosphate | cytosol | 2.7.1.107 | peg.2270 | -
rxn10224: anteisopentadecanoyl-phosphatidate cytidylyltransferase | CTP + 1,2-dianteisopentadecanoyl-sn-glycerol 3-phosphate ⇌ PPi + CDP-1,2-dianteisopentadecanoylglycerol | cytosol | 2.7.7.41 | peg.1903 | -
rxn10230: anteisopentadecanoyl-CDPdiacylglycerol-serine O-phosphatidyltransferase | L-Serine + CDP-1,2-dianteisopentadecanoylglycerol → CMP + H+ + Dianteisopentadecanoylphosphatidylserine | cytosol | 2.7.8.8 | peg.1894 | -
rxn10236: anteisopentadecanoyl-phosphatidylserine decarboxylase | 2 H+ + Dianteisopentadecanoylphosphatidylserine ⇌ CO2 + Dianteisopentadecanoylphosphatidylethanolamine | cytosol | 4.1.1.65 | peg.1895 | -
rxn10263: anteisopentadecanoyl-CDPdiacylglycerol:sn-glycerol-3-phosphate 3-phosphatidyltransferase | Glycerol-3-phosphate + CDP-1,2-dianteisopentadecanoylglycerol ⇌ CMP + Dianteisopentadecanoylphosphatidylglycerophosphate | cytosol | 2.7.8.5 | peg.1813 | -
rxn10269: anteisopentadecanoyl-Phosphatidylglycerophosphate phosphohydrolase | H2O + Dianteisopentadecanoylphosphatidylglycerophosphate → Phosphate + H+ + Dianteisopentadecanoylphosphatidylglycerol | cytosol | 3.1.3.27 | peg.142 | -
rxn05454: 15-methyl-hexa-decanoyl-ACP:[acyl-carrier-protein] transferase | CoA + 15-methyl-hexa-decanoyl-ACP ⇌ fa11coa + ACP | cytosol | 2.3.1.0 | (peg.1591) or (peg.239) | -
rxn10214: isoheptadecanoyl-1-acylglycerol-3-phosphate O-acyltransferase | fa11coa + 1-isoheptadecanoyl-sn-glycerol 3-phosphate → CoA + 1,2-diisoheptadecanoyl-sn-glycerol 3-phosphate | cytosol | 2.3.1.51 | (peg.2059) or (peg.3095) | -
rxn10220: isoheptadecanoyl-phosphatidate cytidylyltransferase | CTP + 1,2-diisoheptadecanoyl-sn-glycerol 3-phosphate ⇌ PPi + CDP-1,2-diisoheptadecanoylglycerol | cytosol | 2.7.7.41 | peg.1903 | -
rxn10259: isoheptadecanoyl-CDPdiacylglycerol:sn-glycerol-3-phosphate 3-phosphatidyltransferase | Glycerol-3-phosphate + CDP-1,2-diisoheptadecanoylglycerol ⇌ CMP + Diisoheptadecanoylphosphatidylglycerophosphate | cytosol | 2.7.8.5 | peg.1813 | -
rxn10265: isoheptadecanoyl-Phosphatidylglycerophosphate phosphohydrolase | H2O + Diisoheptadecanoylphosphatidylglycerophosphate → Phosphate + H+ + Diisoheptadecanoylphosphatidylglycerol | cytosol | 3.1.3.27 | peg.142 | -
rxn10226: isoheptadecanoyl-CDPdiacylglycerol-serine O-phosphatidyltransferase | L-Serine + CDP-1,2-diisoheptadecanoylglycerol → CMP + H+ + Diisoheptadecanoylphosphatidylserine | cytosol | 2.7.8.8 | peg.1894 | -
rxn10232: isoheptadecanoyl-phosphatidylserine decarboxylase | 2 H+ + Diisoheptadecanoylphosphatidylserine ⇌ CO2 + Diisoheptadecanoylphosphatidylethanolamine | cytosol | 4.1.1.65 | peg.1895 | -
rxn10253: isoheptadecanoyl-Diacylglycerol kinase | ATP + 1,2-Diisoheptadecanoyl-sn-glycerol ⇌ ADP + 1,2-diisoheptadecanoyl-sn-glycerol 3-phosphate | cytosol | 2.7.1.107 | peg.2270 | -
rxn10205: isoheptadecanoyl-glycerol-3-phosphate O-acyltransferase | Glycerol-3-phosphate + fa11coa → CoA + 1-isoheptadecanoyl-sn-glycerol 3-phosphate | cytosol | 2.3.1.15 | peg.1589 and peg.503 | -
rxn05459: stearyl-ACP:[acyl-carrier-protein] transferase | CoA + Octodecanoyl-ACP ⇌ strcoa + ACP | cytosol | 2.3.1.3 | (peg.1591) or (peg.239) | -
rxn10213: stearoyl-1-acylglycerol-3-phosphate O-acyltransferase | strcoa + 1-octadecanoyl-sn-glycerol 3-phosphate → CoA + 1,2-dioctadecanoyl-sn-glycerol 3-phosphate | cytosol | 2.3.1.51 | (peg.2059) or (peg.3095) | -
rxn08311: CDP-diacylglycerol synthetase (n-C18:0) | CTP + 1,2-dioctadecanoyl-sn-glycerol 3-phosphate ⇌ PPi + CDP-1,2-dioctadecanoylglycerol | cytosol | 2.7.7.41 | peg.1903 | -
rxn09113: Phosphatidylglycerol synthase (n-C18:0) | Glycerol-3-phosphate + CDP-1,2-dioctadecanoylglycerol ⇌ CMP + Phosphatidylglycerophosphate dioctadecanoyl | cytosol | 2.7.8.5 | peg.1813 | -
rxn09106: phosphatidylglycerol phosphate phosphatase (n-C18:0) | H2O + Phosphatidylglycerophosphate dioctadecanoyl → Phosphate + H+ + Phosphatidylglycerol dioctadecanoyl | cytosol | 3.1.3.27 | peg.142 | -
rxn09210: Phosphatidylserine syntase (n-C18:0) | L-Serine + CDP-1,2-dioctadecanoylglycerol → CMP + H+ + phosphatidylserine dioctadecanoyl | cytosol | 2.7.8.8 | peg.1894 | -
rxn09202: Phosphatidylserine decarboxylase (n-C18:0) | 2 H+ + phosphatidylserine dioctadecanoyl ⇌ CO2 + phosphatidylethanolamine dioctadecanoyl | cytosol | 4.1.1.65 | peg.1895 | -
rxn08299: diacylglycerol kinase (n-C18:0) | ATP + 1,2-Diacyl-sn-glycerol dioctadecanoyl ⇌ ADP + 1,2-dioctadecanoyl-sn-glycerol 3-phosphate | cytosol | 2.7.1.107 | peg.2270 | -
rxn10204: stearoyl-glycerol-3-phosphate O-acyltransferase | Glycerol-3-phosphate + strcoa → CoA + 1-octadecanoyl-sn-glycerol 3-phosphate | cytosol | 2.3.1.15 | peg.1589 and peg.503 | -
rxn08088: 1-octadecanoyl-sn-glycerol 3-phosphate O-acyltransferase (n-C18:0) | Octadecanoyl-ACP + 1-octadecanoyl-sn-glycerol 3-phosphate → ACP + 1,2-dioctadecanoyl-sn-glycerol 3-phosphate | cytosol | 2.3.1.51 | (peg.2059) or (peg.3095) | -
rxn08307: CDP-diacylglycerol synthetase (n-C14:0) | CTP + 1,2-ditetradecanoyl-sn-glycerol 3-phosphate ⇌ PPi + CDP-1,2-ditetradecanoylglycerol | cytosol | 2.7.7.41 | peg.1903 | -
rxn09206: Phosphatidylserine syntase (n-C14:0) | L-Serine + CDP-1,2-ditetradecanoylglycerol → CMP + H+ + phosphatidylserine ditetradecanoyl | cytosol | 2.7.8.8 | peg.1894 | -
rxn09198: Phosphatidylserine decarboxylase (n-C14:0) | 2 H+ + phosphatidylserine ditetradecanoyl ⇌ CO2 + phosphatidylethanolamine ditetradecanoyl | cytosol | 4.1.1.65 | peg.1895 | -
rxn09109: Phosphatidylglycerol synthase (n-C14:0) | Glycerol-3-phosphate + CDP-1,2-ditetradecanoylglycerol ⇌ CMP + Phosphatidylglycerophosphate ditetradecanoyl | cytosol | 2.7.8.5 | peg.1813 | -
rxn09102: phosphatidylglycerol phosphate phosphatase (n-C14:0) | H2O + Phosphatidylglycerophosphate ditetradecanoyl → Phosphate + H+ + Phosphatidylglycerol ditetradecanoyl | cytosol | 3.1.3.27 | peg.142 | -
rxn08295: diacylglycerol kinase (n-C14:0) | ATP + 1,2-Diacyl-sn-glycerol ditetradecanoyl ⇌ ADP + 1,2-ditetradecanoyl-sn-glycerol 3-phosphate | cytosol | 2.7.1.107 | peg.2270 | -
rxn10212: myristoyl-1-acylglycerol-3-phosphate O-acyltransferase | Myristoyl-CoA + 1-tetradecanoyl-sn-glycerol 3-phosphate → CoA + 1,2-ditetradecanoyl-sn-glycerol 3-phosphate | cytosol | 2.3.1.51 | (peg.2059) or (peg.3095) | -
rxn05385: 5-methyl-3-oxo-hexanoyl-ACP:NADP+ oxidoreductase | NADPH + H+ + 5-methyl-3-oxo-hexanoyl-ACP ⇌ NADP + 5-methyl-3-hydroxy-hexanoyl-ACP | cytosol | 1.1.1.0 | (peg.1592) or (peg.458) or (peg.797) | -
rxn05386: 5-methyl-3-hydroxy-hexanoyl-ACP hydro-lyase | 5-methyl-3-hydroxy-hexanoyl-ACP ⇌ H2O + 5-methyl-trans-hex-2-enoyl-ACP | cytosol | 4.2.1.0 | (peg.2252) or (peg.455) | -
rxn05439: 5-methyl-trans-hex-2-enoyl-ACP:NAD+ oxidoreductase (A-specific) | NADH + H+ + 5-methyl-trans-hex-2-enoyl-ACP → NAD + 5-methyl-hexanoyl-ACP | cytosol | 1.3.1.0 | peg.1000 | -
rxn05388: 5-methyl-hexanoyl-ACP:malonyl-[acyl-carrier-protein] C-acyltransferase (decarboxylating) | H+ + Malonyl-acyl-carrierprotein- + 5-methyl-hexanoyl-ACP → CO2 + ACP + 7-methyl-3-oxo-octanoyl-ACP | cytosol | 2.3.1.0 | (peg.1590 and peg.1594) or (peg.1590 and peg.456 and peg.457) or (peg.1594 and peg.288) or (peg.288 and peg.456 and peg.457) | -
rxn05389: 7-methyl-3-oxo-octanoyl-ACP:NADP+ oxidoreductase | NADPH + H+ + 7-methyl-3-oxo-octanoyl-ACP ⇌ NADP + 7-methyl-3-hydroxy-octanoyl-ACP | cytosol | 1.1.1.0 | (peg.1592) or (peg.458) or (peg.797) | -
rxn05390: 7-methyl-3-hydroxy-octanoyl-ACP hydro-lyase | 7-methyl-3-hydroxy-octanoyl-ACP ⇌ H2O + 7-methyl-trans-oct-2-enoyl-ACP | cytosol | 4.2.1.0 | (peg.2252) or (peg.455) | -
rxn05440: 7-methyl-trans-oct-2-enoyl-ACP:NAD+ oxidoreductase (A-specific) | NADH + H+ + 7-methyl-trans-oct-2-enoyl-ACP → NAD + 7-methyl-octanoyl-ACP | cytosol | 1.3.1.0 | peg.1000 | -
rxn05392: 7-methyl-octanoyl-ACP:malonyl-[acyl-carrier-protein] C-acyltransferase (decarboxylating) | H+ + Malonyl-acyl-carrierprotein- + 7-methyl-octanoyl-ACP → CO2 + ACP + 9-methyl-3-oxo-decanoyl-ACP | cytosol | 2.3.1.0 | (peg.1590 and peg.1594) or (peg.1590 and peg.456 and peg.457) or (peg.1594 and peg.288) or (peg.288 and peg.456 and peg.457) | -
rxn05393: 9-methyl-3-oxo-decanoyl-ACP:NADP+ oxidoreductase | NADPH + H+ + 9-methyl-3-oxo-decanoyl-ACP ⇌ NADP + 9-methyl-3-hydroxy-decanoyl-ACP | cytosol | 1.1.1.0 | (peg.1592) or (peg.458) or (peg.797) | -
rxn05394: 9-methyl-3-hydroxy-decanoyl-ACP hydro-lyase | 9-methyl-3-hydroxy-decanoyl-ACP ⇌ H2O + 9-methyl-trans-dec-2-enoyl-ACP | cytosol | 4.2.1.0 | (peg.2252) or (peg.455) | -
rxn05441: 9-methyl-trans-dec-2-enoyl-ACP:NAD+ oxidoreductase (A-specific) | NADH + H+ + 9-methyl-trans-dec-2-enoyl-ACP → NAD + 9-methyl-decanoyl-ACP | cytosol | 1.3.1.0 | peg.1000 | -
rxn05396: 9-methyl-decanoyl-ACP:malonyl-[acyl-carrier-protein] C-acyltransferase (decarboxylating) | H+ + Malonyl-acyl-carrierprotein- + 9-methyl-decanoyl-ACP → CO2 + ACP + 11-methyl-3-oxo-dodecanoyl-ACP | cytosol | 2.3.1.0 | (peg.1590 and peg.1594) or (peg.1590 and peg.456 and peg.457) or (peg.1594 and peg.288) or (peg.288 and peg.456 and peg.457) | -
rxn05397: 11-methyl-3-oxo-dodecanoyl-ACP:NADP+ oxidoreductase | NADPH + H+ + 11-methyl-3-oxo-dodecanoyl-ACP ⇌ NADP + 11-methyl-3-hydroxy-dodecanoyl-ACP | cytosol | 1.1.1.0 | (peg.1592) or (peg.458) or (peg.797) | -
rxn05398: 11-methyl-3-hydroxy-dodecanoyl-ACP hydro-lyase | 11-methyl-3-hydroxy-dodecanoyl-ACP ⇌ H2O + 11-methyl-trans-dodec-2-enoyl-ACP | cytosol | 4.2.1.0 | (peg.2252) or (peg.455) | -
rxn05442: 11-methyl-trans-dodec-2-enoyl-ACP:NAD+ oxidoreductase (A-specific) | NADH + H+ + 11-methyl-trans-dodec-2-enoyl-ACP → NAD + 11-methyl-dodecanoyl-ACP | cytosol | 1.3.1.0 | peg.1000 | -
rxn05400: 11-methyl-dodecanoyl-ACP:malonyl-[acyl-carrier-protein] C-acyltransferase (decarboxylating) | H+ + Malonyl-acyl-carrierprotein- + 11-methyl-dodecanoyl-ACP → CO2 + ACP + 13-methyl-3-oxo-tetra-decanoyl-ACP | cytosol | 2.3.1.0 | (peg.1590 and peg.1594) or (peg.1590 and peg.456 and peg.457) or (peg.1594 and peg.288) or (peg.288 and peg.456 and peg.457) | -
rxn05401: 13-methyl-3-oxo-tetra-decanoyl-ACP:NADP+ oxidoreductase | NADPH + H+ + 13-methyl-3-oxo-tetra-decanoyl-ACP ⇌ NADP + 13-methyl-3-hydroxy-tetra-decanoyl-ACP | cytosol | 1.1.1.0 | (peg.1592) or (peg.458) or (peg.797) | -
rxn05402: 13-methyl-3-hydroxy-tetra-decanoyl-ACP hydro-lyase | 13-methyl-3-hydroxy-tetra-decanoyl-ACP ⇌ H2O + 13-methyl-trans-tetra-dec-2-enoyl-ACP | cytosol | 4.2.1.0 | (peg.2252) or (peg.455) | -
rxn05443: 13-methyl-trans-tetra-dec-2-enoyl-ACP:NAD+ oxidoreductase (A-specific) | NADH + H+ + 13-methyl-trans-tetra-dec-2-enoyl-ACP → NAD + 13-methyl-tetra-decanoyl-ACP | cytosol | 1.3.1.0 | peg.1000 | -
rxn05404: 13-methyl-tetra-decanoyl-ACP:malonyl-[acyl-carrier-protein] C-acyltransferase (decarboxylating) | H+ + Malonyl-acyl-carrierprotein- + 13-methyl-tetra-decanoyl-ACP → CO2 + ACP + 15-methyl-3-oxo-hexa-decanoyl-ACP | cytosol | 2.3.1.0 | (peg.1590 and peg.1594) or (peg.1590 and peg.456 and peg.457) or (peg.1594 and peg.288) or (peg.288 and peg.456 and peg.457) | -
rxn05405: 15-methyl-3-oxo-hexa-decanoyl-ACP:NADP+ oxidoreductase | NADPH + H+ + 15-methyl-3-oxo-hexa-decanoyl-ACP ⇌ NADP + 15-methyl-3-hydroxy-hexa-decanoyl-ACP | cytosol | 1.1.1.0 | (peg.1592) or (peg.458) or (peg.797) | -
rxn05406: 15-methyl-3-hydroxy-hexa-decanoyl-ACP hydro-lyase | 15-methyl-3-hydroxy-hexa-decanoyl-ACP ⇌ H2O + 15-methyl-trans-hexa-dec-2-enoyl-ACP | cytosol | 4.2.1.0 | (peg.2252) or (peg.455) | -
rxn05444: 15-methyl-trans-hexa-dec-2-enoyl-ACP:NAD+ oxidoreductase (A-specific) | NADH + H+ + 15-methyl-trans-hexa-dec-2-enoyl-ACP → NAD + 15-methyl-hexa-decanoyl-ACP | cytosol | 1.3.1.0 | peg.1000 | -
rxn05360: 4-methyl-3-oxo-hexanoyl-ACP:NADP+ oxidoreductase | NADPH + H+ + 4-methyl-3-oxo-hexanoyl-ACP ⇌ NADP + 4-methyl-3-hydroxy-hexanoyl-ACP | cytosol | 1.1.1.0 | (peg.1592) or (peg.458) or (peg.797) | -
rxn05361: 4-methyl-3-hydroxy-hexanoyl-ACP hydro-lyase | 4-methyl-3-hydroxy-hexanoyl-ACP ⇌ H2O + 4-methyl-trans-hex-2-enoyl-ACP | cytosol | 4.2.1.0 | (peg.2252) or (peg.455) | -
rxn05433: 4-methyl-trans-hex-2-enoyl-ACP:NAD+ oxidoreductase (A-specific) | NADH + H+ + 4-methyl-trans-hex-2-enoyl-ACP → NAD + 4-methyl-hexanoyl-ACP | cytosol | 1.3.1.0 | peg.1000 | -
rxn05363: 4-methyl-hexanoyl-ACP:malonyl-[acyl-carrier-protein] C-acyltransferase (decarboxylating) | H+ + Malonyl-acyl-carrierprotein- + 4-methyl-hexanoyl-ACP → CO2 + ACP + 6-methyl-3-oxo-octanoyl-ACP | cytosol | 2.3.1.0 | (peg.1590 and peg.1594) or (peg.1590 and peg.456 and peg.457) or (peg.1594 and peg.288) or (peg.288 and peg.456 and peg.457) | -
rxn05364: 6-methyl-3-oxo-octanoyl-ACP:NADP+ oxidoreductase | NADPH + H+ + 6-methyl-3-oxo-octanoyl-ACP ⇌ NADP + 6-methyl-3-hydroxy-octanoyl-ACP | cytosol | 1.1.1.0 | (peg.1592) or (peg.458) or (peg.797) | -
rxn05365: 6-methyl-3-hydroxy-octanoyl-ACP hydro-lyase | 6-methyl-3-hydroxy-octanoyl-ACP ⇌ H2O + 6-methyl-trans-oct-2-enoyl-ACP | cytosol | 4.2.1.0 | (peg.2252) or (peg.455) | -